One subsystem of blankName (saracardoso/Metabolic_Models), a genome-scale metabolic model of Homo sapiens: 4034 reactions and 586 genes (part 8 of 21).

- proline [cytosol] + tyrosine [extracellular] → proline [extracellular] + tyrosine [cytosol]. MAR05544, encoded by SLC7A5. PMID 14770309, 14770310. Closed in the default model.
- methionine [cytosol] + Na+ [extracellular] + proline [extracellular] → methionine [extracellular] + Na+ [cytosol] + proline [cytosol]. MAR05741, encoded by SLC7A6. PMID 14770309, 14770310. Closed in the default model.
- chloride [extracellular] + methionine [extracellular] + 2 Na+ [extracellular] → chloride [cytosol] + methionine [cytosol] + 2 Na+ [cytosol]. MAR09597, encoded by SLC6A9 or SLC6A14. Closed in the default model.
- methionine [cytosol] + Na+ [extracellular] + valine [extracellular] → methionine [extracellular] + Na+ [cytosol] + valine [cytosol]. MAR05771, encoded by SLC7A6. PMID 14770309, 14770310. Closed in the default model.
- arginine [cytosol] + H+ [extracellular] + methionine [extracellular] → arginine [extracellular] + H+ [cytosol] + methionine [cytosol]. Transport of Methionine by Y+Lat1 Or Y+Lat2 with Symporter of H, encoded by (SLC7A6 and SLC3A2) or (SLC7A7 and SLC3A2). PMID 11546643, 18195088.
- methionine [cytosol] + Na+ [extracellular] + threonine [extracellular] → methionine [extracellular] + Na+ [cytosol] + threonine [cytosol]. MAR05786, encoded by SLC7A6. PMID 14770309, 14770310. Closed in the default model.
- chloride [extracellular] + methionine [extracellular] + Na+ [extracellular] → chloride [cytosol] + methionine [cytosol] + Na+ [cytosol]. Methionine Transport by B0At3, encoded by CLTRN and SLC6A18. Closed in the default model.
- methionine [cytosol] + ornithine [extracellular] → methionine [extracellular] + ornithine [cytosol]. MAR05943, encoded by SLC7A9 and SLC7A6 and SLC3A1. PMID 14770309, 14770310. Closed in the default model.
- Na+ [extracellular] + ornithine [cytosol] + proline [extracellular] → Na+ [cytosol] + ornithine [extracellular] + proline [cytosol]. MAR05879, encoded by SLC7A6. PMID 14770309, 14770310. Closed in the default model.
- ornithine [extracellular] + tryptophan [cytosol] → ornithine [cytosol] + tryptophan [extracellular]. MAR05944, encoded by SLC7A9 and SLC7A6 and SLC3A1. PMID 14770309, 14770310. Closed in the default model.
- Na+ [extracellular] + ornithine [cytosol] + valine [extracellular] → Na+ [cytosol] + ornithine [extracellular] + valine [cytosol]. MAR05889, encoded by SLC7A6. PMID 14770309, 14770310. Closed in the default model.
- ornithine [extracellular] + phenylalanine [cytosol] → ornithine [cytosol] + phenylalanine [extracellular]. MAR05945, encoded by SLC7A9 and SLC7A6 and SLC3A1. PMID 14770309, 14770310. Closed in the default model.
- Na+ [extracellular] + ornithine [cytosol] + threonine [extracellular] → Na+ [cytosol] + ornithine [extracellular] + threonine [cytosol]. MAR05894, encoded by SLC7A6. PMID 14770309, 14770310. Closed in the default model.
- ornithine [extracellular] + tyrosine [cytosol] → ornithine [cytosol] + tyrosine [extracellular]. MAR05946, encoded by SLC7A9 and SLC7A6 and SLC3A1. PMID 14770309, 14770310. Closed in the default model.
- lysine [mitochondria] + ornithine [cytosol] + H+ [inner mitochondria] → H+ [mitochondria] + lysine [cytosol] + ornithine [mitochondria]. MAR06301, encoded by SLC25A15 or SLC25A2. PMID 14598172. Closed in the default model.
- lysine [cytosol] + Na+ [extracellular] + proline [extracellular] → lysine [extracellular] + Na+ [cytosol] + proline [cytosol]. MAR05877, encoded by SLC7A6. PMID 14770309, 14770310. Closed in the default model.
- lysine [extracellular] + phenylalanine [cytosol] → lysine [cytosol] + phenylalanine [extracellular]. MAR05913, encoded by SLC7A9 and SLC7A6 and SLC3A1. PMID 14770309, 14770310. Closed in the default model.
- lysine [cytosol] + Na+ [extracellular] + valine [extracellular] → lysine [extracellular] + Na+ [cytosol] + valine [cytosol]. MAR05887, encoded by SLC7A6. PMID 14770309, 14770310. Closed in the default model.
- lysine [extracellular] + tyrosine [cytosol] → lysine [cytosol] + tyrosine [extracellular]. MAR05914, encoded by SLC7A9 and SLC7A6 and SLC3A1. PMID 14770309, 14770310. Closed in the default model.
- lysine [cytosol] + Na+ [extracellular] + threonine [extracellular] → lysine [extracellular] + Na+ [cytosol] + threonine [cytosol]. MAR05892, encoded by SLC7A6. PMID 14770309, 14770310. Closed in the default model.
- cysteine [cytosol] + lysine [extracellular] → cysteine [extracellular] + lysine [cytosol]. MAR05915, encoded by SLC7A9 and SLC7A6 and SLC3A1. PMID 14770309, 14770310. Closed in the default model.
- lysine [cytosol] + ornithine [mitochondria] + H+ [inner mitochondria] → H+ [mitochondria] + lysine [mitochondria] + ornithine [cytosol]. MAR06302, encoded by SLC25A15 or SLC25A2. PMID 14598172. Closed in the default model.
- H+ [cytosol] + lysine [mitochondria] → H+ [mitochondria] + lysine [cytosol]. MAR06321, encoded by SLC25A15 or SLC25A2. PMID 14598172, 8132483. Closed in the default model.
- lysine [cytosol] → lysine [peroxisome]. MAR08016, no gene assigned.
- lysine [cytosol] → lysine [nucleus]. MAR08918, no gene assigned. Closed in the default model.
- leucine [cytosol] + lysine [extracellular] → leucine [extracellular] + lysine [cytosol]. MAR05916, encoded by SLC7A9 and SLC7A6 and SLC3A1. PMID 14770309, 14770310. Closed in the default model.
- lysine [extracellular] + proline [cytosol] → lysine [cytosol] + proline [extracellular]. MAR05917, encoded by SLC7A9 and SLC7A6 and SLC3A1. PMID 14770309, 14770310. Closed in the default model.
- Na+ [extracellular] + proline [extracellular] + tryptophan [cytosol] → Na+ [cytosol] + proline [cytosol] + tryptophan [extracellular]. MAR05742, encoded by SLC7A6. PMID 14770309, 14770310. Closed in the default model.
- proline [cytosol] + valine [extracellular] → proline [extracellular] + valine [cytosol]. MAR05564, encoded by SLC7A5. PMID 14770309, 14770310. Closed in the default model.
- Na+ [extracellular] + phenylalanine [cytosol] + proline [extracellular] → Na+ [cytosol] + phenylalanine [extracellular] + proline [cytosol]. MAR05743, encoded by SLC7A6. PMID 14770309, 14770310. Closed in the default model.
- Na+ [extracellular] + phenylalanine [extracellular] + tryptophan [cytosol] → Na+ [cytosol] + phenylalanine [cytosol] + tryptophan [extracellular]. MAR05682, encoded by SLC7A6. PMID 14770309, 14770310. Closed in the default model.
- phenylalanine [cytosol] + tyrosine [extracellular] → phenylalanine [extracellular] + tyrosine [cytosol]. MAR05533, encoded by SLC7A5 or ABCA1. PMID 14770309, 14770310. Closed in the default model.
- Na+ [extracellular] + phenylalanine [extracellular] + tyrosine [cytosol] → Na+ [cytosol] + phenylalanine [cytosol] + tyrosine [extracellular]. MAR05683, encoded by SLC7A6. PMID 14770309, 14770310. Closed in the default model.
- phenylalanine [cytosol] + valine [extracellular] → phenylalanine [extracellular] + valine [cytosol]. MAR05538, encoded by SLC7A5 or ABCA1. PMID 14770309, 14770310. Closed in the default model.
- Na+ [extracellular] + phenylalanine [extracellular] + proline [cytosol] → Na+ [cytosol] + phenylalanine [cytosol] + proline [extracellular]. MAR05686, encoded by SLC7A6. PMID 14770309, 14770310. Closed in the default model.
- phenylalanine [cytosol] + threonine [extracellular] → phenylalanine [extracellular] + threonine [cytosol]. MAR05539, encoded by SLC7A5 or ABCA1. PMID 14770309, 14770310. Closed in the default model.
- Na+ [extracellular] + phenylalanine [extracellular] + valine [cytosol] → Na+ [cytosol] + phenylalanine [cytosol] + valine [extracellular]. MAR05688, encoded by SLC7A6. PMID 14770309, 14770310. Closed in the default model.
- Na+ [extracellular] + phenylalanine [cytosol] + serine [extracellular] → Na+ [cytosol] + phenylalanine [extracellular] + serine [cytosol]. MAR05637, encoded by SLC7A6 or SLC7A5. PMID 14770309, 14770310. Closed in the default model.
- Na+ [extracellular] + phenylalanine [extracellular] + threonine [cytosol] → Na+ [cytosol] + phenylalanine [cytosol] + threonine [extracellular]. MAR05689, encoded by SLC7A6. PMID 14770309, 14770310. Closed in the default model.
- Na+ [extracellular] + phenylalanine [cytosol] + tryptophan [extracellular] → Na+ [cytosol] + phenylalanine [extracellular] + tryptophan [cytosol]. MAR05667, encoded by SLC7A6 or SLC7A5. PMID 14770309, 14770310. Closed in the default model.
- chloride [extracellular] + 2 Na+ [extracellular] + phenylalanine [extracellular] → chloride [cytosol] + 2 Na+ [cytosol] + phenylalanine [cytosol]. Transport of L-Phenylalanine by Atb0 Transporter, encoded by SLC6A14. PMID 18195088. Closed in the default model.
- Na+ [extracellular] + phenylalanine [cytosol] + tyrosine [extracellular] → Na+ [cytosol] + phenylalanine [extracellular] + tyrosine [cytosol]. MAR05698, encoded by SLC7A6. PMID 14770309, 14770310. Closed in the default model.
- arginine [cytosol] + H+ [extracellular] + phenylalanine [extracellular] → arginine [extracellular] + H+ [cytosol] + phenylalanine [cytosol]. Transport of Phenylalanine by Y+Lat1 Or Y+Lat2 with Symport of H, encoded by (SLC7A6 and SLC3A2) or (SLC7A7 and SLC3A2). PMID 11546643, 18195088.
- Na+ [extracellular] + phenylalanine [cytosol] + valine [extracellular] → Na+ [cytosol] + phenylalanine [extracellular] + valine [cytosol]. MAR05773, encoded by SLC7A6. PMID 14770309, 14770310. Closed in the default model.
- chloride [extracellular] + Na+ [extracellular] + phenylalanine [extracellular] → chloride [cytosol] + Na+ [cytosol] + phenylalanine [cytosol]. Phenylalanine Transport by B0At3, encoded by CLTRN and SLC6A18. Closed in the default model.
- Na+ [extracellular] + phenylalanine [cytosol] + threonine [extracellular] → Na+ [cytosol] + phenylalanine [extracellular] + threonine [cytosol]. MAR05788, encoded by SLC7A6. PMID 14770309, 14770310. Closed in the default model.
- Na+ [extracellular] + threonine [cytosol] + tryptophan [extracellular] → Na+ [cytosol] + threonine [extracellular] + tryptophan [cytosol]. MAR05674, encoded by SLC7A6 or SLC7A5. PMID 14770309, 14770310. Closed in the default model.
- proline [cytosol] + threonine [extracellular] → proline [extracellular] + threonine [cytosol]. MAR05565, encoded by SLC7A5. PMID 14770309, 14770310. Closed in the default model.
- Na+ [extracellular] + proline [extracellular] + tyrosine [cytosol] → Na+ [cytosol] + proline [cytosol] + tyrosine [extracellular]. MAR05744, encoded by SLC7A6. PMID 14770309, 14770310. Closed in the default model.
- Na+ [extracellular] + proline [cytosol] + serine [extracellular] → Na+ [cytosol] + proline [extracellular] + serine [cytosol]. MAR05641, encoded by SLC7A6 or SLC7A5. PMID 14770309, 14770310. Closed in the default model.
- Na+ [extracellular] + proline [extracellular] + valine [cytosol] → Na+ [cytosol] + proline [cytosol] + valine [extracellular]. MAR05748, encoded by SLC7A6. PMID 14770309, 14770310. Closed in the default model.
- Na+ [extracellular] + proline [cytosol] + tryptophan [extracellular] → Na+ [cytosol] + proline [extracellular] + tryptophan [cytosol]. MAR05671, encoded by SLC7A6 or SLC7A5. PMID 14770309, 14770310. Closed in the default model.
- Na+ [extracellular] + proline [extracellular] + threonine [cytosol] → Na+ [cytosol] + proline [cytosol] + threonine [extracellular]. MAR05749, encoded by SLC7A6. PMID 14770309, 14770310. Closed in the default model.
- Na+ [extracellular] + proline [cytosol] + tyrosine [extracellular] → Na+ [cytosol] + proline [extracellular] + tyrosine [cytosol]. MAR05701, encoded by SLC7A6. PMID 14770309, 14770310. Closed in the default model.
- H+ [extracellular] + proline [extracellular] → H+ [cytosol] + proline [cytosol]. MAR06373, encoded by SLC36A1 or SLC36A4 or SLC36A3 or SLC36A2. PMID 12748860. Closed in the default model.
- Na+ [extracellular] + proline [cytosol] + valine [extracellular] → Na+ [cytosol] + proline [extracellular] + valine [cytosol]. MAR05777, encoded by SLC7A6. PMID 14770309, 14770310. Closed in the default model.
- 2 Na+ [extracellular] + proline [extracellular] → 2 Na+ [cytosol] + proline [cytosol]. MAR08938, encoded by SLC6A7.
- Na+ [extracellular] + proline [cytosol] + threonine [extracellular] → Na+ [cytosol] + proline [extracellular] + threonine [cytosol]. MAR05792, encoded by SLC7A6. PMID 14770309, 14770310. Closed in the default model.
- chloride [extracellular] + Na+ [extracellular] + proline [extracellular] → chloride [cytosol] + Na+ [cytosol] + proline [cytosol]. MAR09617, encoded by SLC6A7. Closed in the default model.
- ornithine [extracellular] + proline [cytosol] → ornithine [cytosol] + proline [extracellular]. MAR05949, encoded by SLC7A9 and SLC7A6 and SLC3A1. PMID 14770309, 14770310. Closed in the default model.
- chloride [extracellular] + 2 Na+ [extracellular] + proline [extracellular] → chloride [cytosol] + 2 Na+ [cytosol] + proline [cytosol]. Transport of L-Proline by the Apical Imino Amino Acid Transporters, encoded by CLTRN and SLC6A20. PMID 19657969, 15632147, 18195088, 18400692. Closed in the default model.
- glutamate [mitochondria] + proline [cytosol] → glutamate [cytosol] + proline [mitochondria]. MAR04963, no gene assigned. PMID 11004451, 8898903.
- cystine [extracellular] + glutamate [cytosol] → cystine [cytosol] + glutamate [extracellular]. MAR04931, encoded by SLC7A11 and SLC3A2. PMID 14770309, 14770310.
- glutamate [extracellular] + H+ [extracellular] + K+ [cytosol] + 3 Na+ [extracellular] → glutamate [cytosol] + H+ [cytosol] + K+ [extracellular] + 3 Na+ [cytosol]. MAR04932, encoded by SLC1A3 or SLC1A6 or SLC1A1 or SLC1A2 or SLC1A7. PMID 14530974. Closed in the default model.
- ATP [cytosol] + glutamate [cytosol] + H2O [cytosol] → ADP [cytosol] + glutamate [extracellular] + H+ [cytosol] + Pi [cytosol]. MAR05332, encoded by SLC17A6 or SLC17A7 or SLC17A8. Closed in the default model.
- glutamate [extracellular] + Na+ [extracellular] → glutamate [cytosol] + Na+ [cytosol]. MAR05330, encoded by SLC1A3 or SLC1A6 or SLC1A1 or SLC1A2 or SLC1A7 or SLC6A19 or SLC25A20. PMID 10823827.
- aspartate [mitochondria] + glutamate [cytosol] + H+ [inner mitochondria] → aspartate [cytosol] + glutamate [mitochondria] + H+ [mitochondria]. MAR03825, encoded by SLC25A13 or SLC25A12. PMID 14598172, 18406340. Closed in the default model.
- aspartate [cytosol] → aspartate [extracellular]. MAR09737, no gene assigned. Closed in the default model.
- aspartate [extracellular] + Na+ [extracellular] → aspartate [cytosol] + Na+ [cytosol]. MAR05328, encoded by SLC1A3 or SLC1A6 or SLC1A1 or SLC1A2 or SLC25A20. PMID 10823827.
- 3-sulfinoalanine [cytosol] + aspartate [mitochondria] ⇌ 3-sulfinoalanine [mitochondria] + aspartate [cytosol]. MAR03863, encoded by SLC25A13 or SLC25A12.
- 3-sulfinoalanine [mitochondria] + glutamate [cytosol] + H+ [inner mitochondria] → 3-sulfinoalanine [cytosol] + glutamate [mitochondria] + H+ [mitochondria]. MAR03864, encoded by SLC25A13 or SLC25A12. Closed in the default model.
- aspartate [extracellular] + H+ [extracellular] + K+ [cytosol] + 3 Na+ [extracellular] → aspartate [cytosol] + H+ [cytosol] + K+ [extracellular] + 3 Na+ [cytosol]. MAR05447, encoded by SLC1A3 or SLC1A6 or SLC1A1 or SLC1A2 or SLC1A7. PMID 14530974. Closed in the default model.
- aspartate [extracellular] + Na+ [extracellular] + proline [cytosol] → aspartate [cytosol] + Na+ [cytosol] + proline [extracellular]. Aspartate Intake by System Asct-1 Transporter, encoded by SLC1A4. PMID 14502423, 11824937. Closed in the default model.
- glutamate [cytosol] + H+ [cytosol] → glutamate [mitochondria] + H+ [mitochondria]. MAR05122, encoded by SLC25A22 or SLC25A18. PMID 14598172, 8132483. Closed in the default model.
- glutamate [cytosol] ⇌ glutamate [endoplasmic reticulum]. MAR08888, no gene assigned.
- glutamate [cytosol] + orotate [extracellular] ⇌ glutamate [extracellular] + orotate [cytosol]. Orotate-Glutamate Antiport (EC 3.1.1.31), encoded by SLC22A7.
- glutamate [extracellular] + Na+ [extracellular] + proline [cytosol] → glutamate [cytosol] + Na+ [cytosol] + proline [extracellular]. Glutamate Intake by System Asct-1 Transporter, encoded by SLC1A4. PMID 14502423, 11824937. Closed in the default model.
- chloride [extracellular] + glutamate [extracellular] + Na+ [extracellular] → chloride [cytosol] + glutamate [cytosol] + Na+ [cytosol]. Glutamate Transport by B0At3, encoded by CLTRN and SLC6A18. Closed in the default model.
- orotate [cytosol] → orotate [extracellular]. MAR04875, no gene assigned. PMID 7419607. Closed in the default model.
- H+ [extracellular] + orotate [extracellular] → H+ [cytosol] + orotate [cytosol]. Orotate Transporter, no gene assigned. PMID 21749716. Closed in the default model.
- proline [mitochondria] + H+ [inner mitochondria] → H+ [mitochondria] + proline [cytosol]. MAR05126, no gene assigned.
- proline [cytosol] + H+ [inner mitochondria] → H+ [mitochondria] + proline [mitochondria]. MAR05125, no gene assigned. PMID 11004451. Closed in the default model.
- H+ [lysosome] + proline [lysosome] ⇌ H+ [cytosol] + proline [cytosol]. Transport of L-Proline   via Proton Symport, Reversible, Lysosomal (EC 1.14.11.2), encoded by SLC36A1. PMID 11390972, 11959859.
- proline [cytosol] → proline [mitochondria]. Transport of L-Proline, Mitochondrial (EC 1.5.99.8), no gene assigned. Closed in the default model.
- Na+ [extracellular] + threonine [cytosol] + tyrosine [extracellular] → Na+ [cytosol] + threonine [extracellular] + tyrosine [cytosol]. MAR05704, encoded by SLC7A6. PMID 14770309, 14770310. Closed in the default model.
- Na+ [extracellular] + serine [cytosol] + threonine [extracellular] → Na+ [cytosol] + serine [extracellular] + threonine [cytosol]. MAR05785, encoded by SLC7A6 or SLC1A5 or SLC1A4. PMID 14770309, 14770310. Closed in the default model.
- Na+ [extracellular] + serine [extracellular] + tryptophan [cytosol] → Na+ [cytosol] + serine [cytosol] + tryptophan [extracellular]. MAR05636, encoded by SLC7A6 or SLC7A5. PMID 14770309, 14770310. Closed in the default model.
- Na+ [extracellular] + serine [cytosol] + tryptophan [extracellular] → Na+ [cytosol] + serine [extracellular] + tryptophan [cytosol]. MAR05665, encoded by SLC7A6 or SLC7A5. PMID 14770309, 14770310.
- Na+ [extracellular] + serine [extracellular] + tyrosine [cytosol] → Na+ [cytosol] + serine [cytosol] + tyrosine [extracellular]. MAR05638, encoded by SLC7A6 or SLC7A5. PMID 14770309, 14770310. Closed in the default model.
- Na+ [extracellular] + serine [cytosol] + tyrosine [extracellular] → Na+ [cytosol] + serine [extracellular] + tyrosine [cytosol]. MAR05695, encoded by SLC7A6. PMID 14770309, 14770310.
- H+ [extracellular] + serine [extracellular] → H+ [cytosol] + serine [cytosol]. MAR06374, encoded by SLC36A1 or SLC36A4 or SLC36A3 or SLC36A2. PMID 12748860. Closed in the default model.
- Na+ [extracellular] + serine [cytosol] + valine [extracellular] → Na+ [cytosol] + serine [extracellular] + valine [cytosol]. MAR05770, encoded by SLC7A6. PMID 14770309, 14770310.
- Na+ [extracellular] + serine [extracellular] → Na+ [cytosol] + serine [cytosol]. MAR06375, encoded by SLC6A15 or SLC38A1 or SLC38A2 or SLC38A4 or SLC6A19 or SLC6A14. PMID 12845534, 10823827, 11452978, 15632147. Closed in the default model.
- cystine [extracellular] + serine [cytosol] → cystine [cytosol] + serine [extracellular]. MAR08687, encoded by SLC7A9 and SLC7A6 and SLC3A1. Closed in the default model.
- H+ [cytosol] + Na+ [extracellular] + serine [extracellular] → H+ [extracellular] + Na+ [cytosol] + serine [cytosol]. MAR06381, encoded by SLC38A5 or SLC38A1 or SLC38A2 or SLC38A4 or SLC6A14. PMID 12845534. Closed in the default model.
- serine [cytosol] → serine [mitochondria]. MAR05114, encoded by SFXN1 or SFXN3. PMID 30442778.
- serine [cytosol] → serine [peroxisome]. MAR04468, no gene assigned. Closed in the default model.
- H+ [cytosol] + 2 Na+ [extracellular] + serine [extracellular] → H+ [extracellular] + 2 Na+ [cytosol] + serine [cytosol]. MAR08735, encoded by SLC38A5.
- chloride [extracellular] + 2 Na+ [extracellular] + serine [extracellular] → chloride [cytosol] + 2 Na+ [cytosol] + serine [cytosol]. MAR09600, encoded by SLC6A9 or SLC6A14. Closed in the default model.
- chloride [extracellular] + Na+ [extracellular] + serine [extracellular] → chloride [cytosol] + Na+ [cytosol] + serine [cytosol]. Serine Transport by B0At3, encoded by CLTRN and SLC6A18. Closed in the default model.
- Na+ [extracellular] + tyrosine [extracellular] + valine [cytosol] → Na+ [cytosol] + tyrosine [cytosol] + valine [extracellular]. MAR05703, encoded by SLC7A6. PMID 14770309, 14770310. Closed in the default model.
- tyrosine [cytosol] → tyrosine [extracellular]. MAR05074, encoded by (SLC7A8 and SLC3A2) or SLC7A2 or SLC7A5 or SLC16A10 or SLC36A1 or SLC7A1 or SLC43A1 or SLC7A7 or SLC7A3 or SLC43A2. PMID 12930836, 16288981, 911815, 10049700, 10574970, 11389679, 11557028, 11564694, 12824232, 14574404. Closed in the default model.
- Na+ [extracellular] + tyrosine [extracellular] → Na+ [cytosol] + tyrosine [cytosol]. MAR05318, encoded by SLC6A19 or SLC6A14. Closed in the default model.
- tyrosine [cytosol] + valine [extracellular] → tyrosine [extracellular] + valine [cytosol]. MAR05546, encoded by SLC7A5. PMID 14770309, 14770310. Closed in the default model.
- Na+ [extracellular] + tryptophan [cytosol] + tyrosine [extracellular] → Na+ [cytosol] + tryptophan [extracellular] + tyrosine [cytosol]. MAR05697, encoded by SLC7A6. PMID 14770309, 14770310. Closed in the default model.
- Na+ [extracellular] + tryptophan [extracellular] + tyrosine [cytosol] → Na+ [cytosol] + tryptophan [cytosol] + tyrosine [extracellular]. MAR05668, encoded by SLC7A6 or SLC7A5. PMID 14770309, 14770310. Closed in the default model.
- tryptophan [cytosol] + valine [extracellular] → tryptophan [extracellular] + valine [cytosol]. MAR05529, encoded by SLC7A5 or ABCA1. PMID 14770309, 14770310. Closed in the default model.
- chloride [extracellular] + 2 Na+ [extracellular] + tryptophan [extracellular] → chloride [cytosol] + 2 Na+ [cytosol] + tryptophan [cytosol]. Transport of L-Tryptophan by Atb0 Transporter, encoded by SLC6A14. PMID 18195088. Closed in the default model.
- Na+ [extracellular] + tryptophan [cytosol] + valine [extracellular] → Na+ [cytosol] + tryptophan [extracellular] + valine [cytosol]. MAR05772, encoded by SLC7A6. PMID 14770309, 14770310. Closed in the default model.
- tryptophan [cytosol] + 3-hydroxy-L-kynurenine [extracellular] ⇌ 3-hydroxy-L-kynurenine [cytosol] + tryptophan [extracellular]. Transport of 3-Hydroxy-L-Kynurenine, encoded by SLC7A5.
- chloride [extracellular] + Na+ [extracellular] + tryptophan [extracellular] → chloride [cytosol] + Na+ [cytosol] + tryptophan [cytosol]. Tyrptophan Transport by B0At3, encoded by CLTRN and SLC6A18. Closed in the default model.
- Na+ [extracellular] + threonine [extracellular] + tryptophan [cytosol] → Na+ [cytosol] + threonine [cytosol] + tryptophan [extracellular]. MAR05787, encoded by SLC7A6. PMID 14770309, 14770310. Closed in the default model.
- Na+ [extracellular] + threonine [cytosol] + valine [extracellular] → Na+ [cytosol] + threonine [extracellular] + valine [cytosol]. MAR05779, encoded by SLC7A6. PMID 14770309, 14770310. Closed in the default model.
- Na+ [extracellular] + threonine [extracellular] + tyrosine [cytosol] → Na+ [cytosol] + threonine [cytosol] + tyrosine [extracellular]. MAR05789, encoded by SLC7A6. PMID 14770309, 14770310. Closed in the default model.
- lysine [extracellular] + threonine [cytosol] → lysine [cytosol] + threonine [extracellular]. MAR05920, encoded by SLC7A9 and SLC7A6 and SLC3A1. PMID 14770309, 14770310. Closed in the default model.
- leucine [cytosol] + Na+ [extracellular] + threonine [extracellular] → leucine [extracellular] + Na+ [cytosol] + threonine [cytosol]. MAR05791, encoded by SLC7A6. PMID 14770309, 14770310. Closed in the default model.
- ornithine [extracellular] + threonine [cytosol] → ornithine [cytosol] + threonine [extracellular]. MAR05952, encoded by SLC7A9 and SLC7A6 and SLC3A1. PMID 14770309, 14770310. Closed in the default model.
- Na+ [extracellular] + threonine [extracellular] + valine [cytosol] → Na+ [cytosol] + threonine [cytosol] + valine [extracellular]. MAR05794, encoded by SLC7A6. PMID 14770309, 14770310. Closed in the default model.
- histidine [extracellular] + threonine [cytosol] → histidine [cytosol] + threonine [extracellular]. MAR05968, encoded by SLC7A9 and SLC7A6 and SLC3A1. PMID 14770309, 14770310. Closed in the default model.
- homoserine [cytosol] + Na+ [extracellular] + threonine [extracellular] → homoserine [extracellular] + Na+ [cytosol] + threonine [cytosol]. MAR05795, encoded by SLC7A6. PMID 14770309, 14770310. Closed in the default model.
- threonine [cytosol] → threonine [mitochondria]. MAR05117, no gene assigned. PMID 911815, 12930836, 16288981. Closed in the default model.
- chloride [extracellular] + 2 Na+ [extracellular] + threonine [extracellular] → chloride [cytosol] + 2 Na+ [cytosol] + threonine [cytosol]. Transport of L-Threonine by Atb0 Transporter, encoded by SLC6A14. PMID 18195088. Closed in the default model.
- Na+ [extracellular] + tyrosine [cytosol] + valine [extracellular] → Na+ [cytosol] + tyrosine [extracellular] + valine [cytosol]. MAR05774, encoded by SLC7A6. PMID 14770309, 14770310. Closed in the default model.
- chloride [extracellular] + 2 Na+ [extracellular] + tyrosine [extracellular] → chloride [cytosol] + 2 Na+ [cytosol] + tyrosine [cytosol]. Transport of L-Tyrosine by Atb0 Transporter, encoded by SLC6A14. PMID 18195088. Closed in the default model.
- tyrosine [cytosol] + H+ [inner mitochondria] → H+ [mitochondria] + tyrosine [mitochondria]. MAR05099, no gene assigned. PMID 12930836, 16288981, 911815, 10049700, 10574970, 11389679, 11557028, 11564694, 12824232, 14574404. Closed in the default model.
- tyrosine [cytosol] → tyrosine [mitochondria]. Vesicular Transport, no gene assigned. PMID 10049700, 10574970, 11389679, 11557028, 11564694, 12824232, 12930836, 14574404, 16288981, 911815.
- chloride [extracellular] + Na+ [extracellular] + tyrosine [extracellular] → chloride [cytosol] + Na+ [cytosol] + tyrosine [cytosol]. Tyrosine Transport by B0At3, encoded by CLTRN and SLC6A18. Closed in the default model.
- lysine [extracellular] + valine [cytosol] → lysine [cytosol] + valine [extracellular]. MAR05919, encoded by SLC7A9 and SLC7A6 and SLC3A1. PMID 14770309, 14770310. Closed in the default model.
- chloride [extracellular] + 2 Na+ [extracellular] + valine [extracellular] → chloride [cytosol] + 2 Na+ [cytosol] + valine [cytosol]. MAR09598, encoded by SLC6A9 or SLC6A14. Closed in the default model.
- ornithine [extracellular] + valine [cytosol] → ornithine [cytosol] + valine [extracellular]. MAR05951, encoded by SLC7A9 and SLC7A6 and SLC3A1. PMID 14770309, 14770310. Closed in the default model.
- chloride [extracellular] + Na+ [extracellular] + valine [extracellular] → chloride [cytosol] + Na+ [cytosol] + valine [cytosol]. Valine Transport by B0At3, encoded by CLTRN and SLC6A18. Closed in the default model.
- histidine [extracellular] + valine [cytosol] → histidine [cytosol] + valine [extracellular]. MAR05967, encoded by SLC7A9 and SLC7A6 and SLC3A1. PMID 14770309, 14770310. Closed in the default model.
- valine [cytosol] + H+ [inner mitochondria] → H+ [mitochondria] + valine [mitochondria]. MAR05118, no gene assigned. Closed in the default model.
- valine [cytosol] → valine [mitochondria]. Valine Reversible Mitochondrial Transport, no gene assigned. PMID 11004451. Closed in the default model.
- phenylalanine [cytosol] + H+ [inner mitochondria] → H+ [mitochondria] + phenylalanine [mitochondria]. MAR05115, no gene assigned.
- phenylalanine [mitochondria] + H+ [inner mitochondria] → H+ [mitochondria] + phenylalanine [cytosol]. MAR05116, no gene assigned. Closed in the default model.
- phenylalanine [cytosol] + kynurenine [extracellular] → kynurenine [cytosol] + phenylalanine [extracellular]. Transport of L-Kynurenine, encoded by SLC7A8. Closed in the default model.
- phenylalanine [cytosol] + 3-Methylhistidine [extracellular] → phenylalanine [extracellular] + 3-Methylhistidine [cytosol]. Transport of Methyl-Histidine by System L Transport (Lat2) (EC 3.1.1.4), no gene assigned. PMID 2506342. Closed in the default model.
- Na+ [cytosol] + 3-Methylhistidine [cytosol] ⇌ Na+ [extracellular] + 3-Methylhistidine [extracellular]. Transport of Methyl-Histidine by System N Transport (EC 3.1.1.4), no gene assigned. PMID 2506342.
- leucine [cytosol] + 3-Methylhistidine [extracellular] → leucine [extracellular] + 3-Methylhistidine [cytosol]. Transport of Methyl-Histidine by System L Transport (Lat1) (EC 3.1.1.4), no gene assigned. PMID 2506342. Closed in the default model.
- asparagine [cytosol] + lysine [extracellular] → asparagine [extracellular] + lysine [cytosol]. MAR05918, encoded by SLC7A9 and SLC7A6 and SLC3A1. PMID 14770309, 14770310. Closed in the default model.
- homoserine [cytosol] + lysine [extracellular] → homoserine [extracellular] + lysine [cytosol]. MAR05921, encoded by SLC7A9 and SLC7A6 and SLC3A1. PMID 14770309, 14770310. Closed in the default model.
- isoleucine [cytosol] + lysine [extracellular] → isoleucine [extracellular] + lysine [cytosol]. MAR05922, encoded by SLC7A9 and SLC7A6 and SLC3A1. PMID 14770309, 14770310. Closed in the default model.
- lysine [extracellular] + Na+ [extracellular] → lysine [cytosol] + Na+ [cytosol]. MAR08917, encoded by SLC22A5 or SLC6A14.
- chloride [extracellular] + lysine [extracellular] + 2 Na+ [extracellular] → chloride [cytosol] + lysine [cytosol] + 2 Na+ [cytosol]. MAR09596, encoded by SLC6A9 or SLC6A14. Closed in the default model.
- cysteine [cytosol] + ornithine [extracellular] → cysteine [extracellular] + ornithine [cytosol]. MAR05947, encoded by SLC7A9 and SLC7A6 and SLC3A1. PMID 14770309, 14770310. Closed in the default model.
- leucine [cytosol] + ornithine [extracellular] → leucine [extracellular] + ornithine [cytosol]. MAR05948, encoded by SLC7A9 and SLC7A6 and SLC3A1. PMID 14770309, 14770310. Closed in the default model.
- asparagine [cytosol] + ornithine [extracellular] → asparagine [extracellular] + ornithine [cytosol]. MAR05950, encoded by SLC7A9 and SLC7A6 and SLC3A1. PMID 14770309, 14770310. Closed in the default model.
- homoserine [cytosol] + ornithine [extracellular] → homoserine [extracellular] + ornithine [cytosol]. MAR05953, encoded by SLC7A9 and SLC7A6 and SLC3A1. PMID 14770309, 14770310. Closed in the default model.
- isoleucine [cytosol] + ornithine [extracellular] → isoleucine [extracellular] + ornithine [cytosol]. MAR05954, encoded by SLC7A9 and SLC7A6 and SLC3A1. PMID 14770309, 14770310. Closed in the default model.
- methionine [cytosol] → methionine [mitochondria]. MAR05112, no gene assigned. PMID 911815, 12930836, 16288981. Closed in the default model.
- leucine [cytosol] + H+ [inner mitochondria] → H+ [mitochondria] + leucine [mitochondria]. MAR05109, no gene assigned. Closed in the default model.
- leucine [cytosol] → leucine [mitochondria]. Transport of L-Leucine, Mitochondrial (EC 1.1.1.28), no gene assigned. PMID 11004451. Closed in the default model.
- L-dopa [extracellular] + leucine [cytosol] → L-dopa [cytosol] + leucine [extracellular]. Transport of 3, 4-Dihydroxy-L-Phenylalanine by Lat1 in Association with 4F2Hc, Across the Apical Surface of the Membranes, encoded by SLC7A5 and SLC3A2. PMID 19035290, 12634921, 11901210. Closed in the default model.
- L-dopa [cytosol] ⇌ L-dopa [extracellular]. MAR08081, encoded by SLC16A10.
- cystine [extracellular] + leucine [cytosol] → cystine [cytosol] + leucine [extracellular]. Transport of L-Cystine in Exchange of L-Leucine by B0, +At Transporter, encoded by SLC7A9 and SLC3A1. PMID 10958334, 19184091, 18195088, 11546643. Closed in the default model.
- H2O + Leucylleucine ⇌ 2 leucine in the cytosol. Hydrolysis of Leucylleucine, encoded by LAP3. PMID 1908238, 1931152.
- histidine [extracellular] + isoleucine [cytosol] → histidine [cytosol] + isoleucine [extracellular]. MAR05970, encoded by SLC7A9 and SLC7A6 and SLC3A1. PMID 14770309, 14770310. Closed in the default model.
- isoleucine [cytosol] + H+ [inner mitochondria] → H+ [mitochondria] + isoleucine [mitochondria]. MAR05107, no gene assigned. Closed in the default model.
- isoleucine [cytosol] → isoleucine [mitochondria]. Transport of Isoleucine, Mitochondrial (EC 1.1.1.42), no gene assigned. PMID 11004451. Closed in the default model.
- histidine [extracellular] + homoserine [cytosol] → histidine [cytosol] + homoserine [extracellular]. MAR05969, encoded by SLC7A9 and SLC7A6 and SLC3A1. PMID 14770309, 14770310. Closed in the default model.
- H+ [cytosol] + histidine [extracellular] + Na+ [extracellular] → H+ [extracellular] + histidine [cytosol] + Na+ [cytosol]. MAR06384, encoded by SLC38A5 or SLC38A2 or SLC6A14. PMID 12845534. Closed in the default model.
- chloride [extracellular] + histidine [extracellular] + 2 Na+ [extracellular] → chloride [cytosol] + histidine [cytosol] + 2 Na+ [cytosol]. MAR09593, encoded by SLC6A9 or SLC6A14. Closed in the default model.
- glutamine [cytosol] + H+ [inner mitochondria] → glutamine [mitochondria] + H+ [mitochondria]. MAR05101, no gene assigned. PMID 11004451, 2015813. Closed in the default model.
- glutamine [mitochondria] + H+ [inner mitochondria] → glutamine [cytosol] + H+ [mitochondria]. MAR05102, no gene assigned. Closed in the default model.
- glutamine [cytosol] → glutamine [mitochondria]. L-Glutamine Transport via Electroneutral Transporter, no gene assigned.
- ATP [cytosol] + 3 glycine [cytosol] + H2O [cytosol] → ADP [cytosol] + 3 glycine [extracellular] + H+ [cytosol] + Pi [cytosol]. MAR07737, encoded by SLC32A1. Closed in the default model.
- glycine [cytosol] ⇌ glycine [mitochondria]. MAR05124, encoded by SLC25A38. PMID 27476175.
- glycine [cytosol] ⇌ glycine [peroxisome]. MAR03848, no gene assigned.
- glycine [lysosome] + H+ [lysosome] ⇌ glycine [cytosol] + H+ [cytosol]. Transport of Glycine   via Proton Symport, Reversible, Lysosomal (EC 2.7.1.31), encoded by SLC36A1. PMID 11390972, 11959859.
- ATP [cytosol] + glycine [cytosol] + H2O [cytosol] → ADP [cytosol] + glycine [extracellular] + H+ [cytosol] + Pi [cytosol]. Secretion of Glycine  via Secretory Vesicle (ATP Driven), encoded by SLC32A1. PMID 12750892, 15383652. Closed in the default model.
- H2O + Glycylsarcosine ⇌ glycine + sarcosine in the cytosol. Hydrolysis of Glycylsarcosine for Uptake, encoded by TPP1. PMID 6746633, 4778946, 7171621, 3293467.
- sarcosine [cytosol] ⇌ sarcosine [extracellular]. MAR04982, no gene assigned. PMID 11004451, 4684694, 5096515, 7388024.
- sarcosine [cytosol] → sarcosine [mitochondria]. MAR08731, no gene assigned. Closed in the default model.
- sarcosine [cytosol] → sarcosine [peroxisome]. MAR03850, no gene assigned. Closed in the default model.
- cysteine [cytosol] → cysteine [mitochondria]. MAR05121, no gene assigned. PMID 911815, 12930836, 16288981.
- asparagine [cytosol] → asparagine [mitochondria]. MAR05096, no gene assigned. PMID 11452978. Closed in the default model.
- putrescine [extracellular] ⇌ putrescine [cytosol]. Diffusion of Putriscine into the Endothelial Cells, no gene assigned. PMID 9505881, 11564949.
- putrescine [cytosol] → putrescine [mitochondria]. MAR04959, no gene assigned. PMID 1526979. Closed in the default model.
- alanine [cytosol] → alanine [mitochondria]. MAR05113, encoded by SFXN1. PMID 30442778.
- alanine [cytosol] → alanine [peroxisome]. MAR04790, no gene assigned. Closed in the default model.
- alanine [lysosome] + H+ [lysosome] ⇌ alanine [cytosol] + H+ [cytosol]. L-Alanine Reversible Transport via Proton Symport, Lysosomal, encoded by SLC36A1. PMID 11390972, 11959859.
- alanine [cytosol] + cystine [extracellular] → alanine [extracellular] + cystine [cytosol]. Transport of L-Cystine in Exchange of L-Alanine by B0, +At Transporter, encoded by SLC7A9 and SLC3A1. PMID 10958334, 19184091, 18195088, 11546643. Closed in the default model.
- chloride [extracellular] + 2 Na+ [extracellular] + trans-4-hydroxy-L-proline [extracellular] → chloride [cytosol] + 2 Na+ [cytosol] + trans-4-hydroxy-L-proline [cytosol]. Transport of L-Oh-Proline by the Apical Imino Amino Acid Transporters in Kidney And Intestine, encoded by CLTRN and SLC6A20. PMID 19657969, 15632147, 18195088, 18400692, 19184091. Closed in the default model.
- trans-4-hydroxy-L-proline [extracellular] ⇌ trans-4-hydroxy-L-proline [mitochondria]. Transport of Trans-4-Hydroxy-L-Proline, no gene assigned.
- beta-alanine [extracellular] + chloride [extracellular] + 2 Na+ [extracellular] → beta-alanine [cytosol] + chloride [cytosol] + 2 Na+ [cytosol]. MAR09601, encoded by SLC6A6 or SLC6A9 or SLC6A14. Closed in the default model.
- ATP [cytosol] + 3 beta-alanine [cytosol] + H2O [cytosol] → ADP [cytosol] + 3 beta-alanine [extracellular] + H+ [cytosol] + Pi [cytosol]. MAR07736, encoded by SLC32A1.
- beta-alanine [extracellular] → beta-alanine [cytosol]. MAR04952, no gene assigned. PMID 10721894, 11787643, 12269802, 12504794, 16955229, 17401668, 18599538, 3132542, 487087, 551321, 6418146, 7731061, 8010975, 8382624, 8654117, 8899554, 911815, 917262. Closed in the default model.

Subsystem: Transport reactions